output_pathwaytools_sf301 (PaulineGHG/aucomana): Entner-Doudoroff pathway III (semi-phosphorylative)
Organism: an organism or community that the file does not name
6 reactions and 6 genes.

reaction | equation | compartment | EC | gene rule | PMID
enolase | 2-phospho-D-glycerate ⇌ H2O + phosphoenolpyruvate | cytosol | - | SF2794 | -
pyruvate kinase I | H+ + phosphoenolpyruvate + ADP → ATP + pyruvate | cytosol | - | (SF1864) or (SF1705) | -
putative 2,3-bisphosphoglycerate-independent phosphoglycerate mutase | 2-phospho-D-glycerate ⇌ 3-phospho-D-glycerate | cytosol | - | SF3651 | -
ketodeoxygluconokinase | 2-dehydro-3-deoxy-D-gluconate + ATP → H+ + 2-dehydro-3-deoxy-D-gluconate 6-phosphate + ADP | cytosol | - | SF3557 | -
2-keto-3-deoxygluconate 6-phosphate aldolase and 2-keto-4-hydroxyglutarate aldolase | 2-dehydro-3-deoxy-D-gluconate 6-phosphate → pyruvate + D-glyceraldehyde 3-phosphate | cytosol | - | SF1860 | -
D-Glucono-1,5-lactone lactonohydrolase | D-glucono-1,5-lactone + H2O → H+ + D-gluconate | cytosol | - | - | -

Genes: SF2794, SF3651, SF3557, SF1860, SF1864, SF1705